# beta-Lactam resistance - kgo
KEGG pathway kgo01501
Organism: kgo
The steps and any description are KEGG's general ones. This genome's genes are matched to them by orthology.
Class: Human Diseases > Drug resistance: antimicrobial

The beta-lactam antibiotics are the most widely used group of antibiotics, which exert their effect by interfering with the structural crosslinking of peptidoglycans in bacterial cell walls. Over the past decades, a rapid increase in the number of beta-lactam-resistant clinical isolates is observed. Bacterial resistance to beta-lactam antibiotics can be achieved by any of the following strategies: producing inactivating enzymes called beta-lactamases, altering the beta-lactam targets of penicillin-binding proteins (PBPs), reducing transport of beta-lactams into the periplasmic space via changes in porins, and using the mechanisms for exclusion of beta-lactams by way of efflux pumps. Resistance may result from intrinsic properties of organisms, through gene mutations, and through plasmid- and transposon-specified genes.

Interactions and regulation (reference wiring, genes placed by orthology):
* Key: -> activation, -| inhibition, => induced expression, =| repressed expression, --- binding, -+- dissociation, ..> indirect effect, -/- lost interaction, ... state change.
* CEW81_08040 [ompC] -> beta-Lactam antibiotics
* beta-Lactam antibiotics -| CEW81_17755 [mrdA]; CEW81_20640 [ftsI]; the complex of CEW81_18630 [acrA] + CEW81_03625 [tolC]
* beta-Lactam antibiotics -> CEW81_11125 [oppA] (indirect effect)

Genes:
* CEW81_08040: porin OmpC [K09475]
* CEW81_11125: hypothetical protein [K15580]
* CEW81_18630: efflux transporter periplasmic adaptor subunit [K03585]
* CEW81_03625: outer membrane channel protein TolC [K12340]
* CEW81_17755: penicillin-binding protein 2 [K05515; EC 3.4.16.4]
* CEW81_20640: peptidoglycan glycosyltransferase FtsI [K03587; EC 3.4.16.4]
